Fatty acid synthesis in Acinetobacter baumannii OIFC111
Subsystem of AGORA2 Acinetobacter baumannii OIFC111, a genome-scale metabolic model of Acinetobacter baumannii OIFC111, version 2.01. It holds 131 reactions and 29 genes.

reaction | equation | compartment | EC | gene rule | PMID
10-methyl-trans-undec-2-enoyl-ACPNAD+ oxidoreductase (A-specific) | 10-methyl-trans-undec-2-enoyl-ACP + H+ + NADH → 10-methyl-undecanoyl-ACP + NAD+ | cytosol | 1.3.1.9 | ACIN5111_RS07805 | -
10-methyl-undecanoyl-ACPmalonyl-[acyl-carrier-protein] C-acyltransferase (decarboxylating) | 10-methyl-undecanoyl-ACP + H+ + Malonyl-[acyl-carrier protein] → 12-methyl-3-oxo-tridecanoyl-ACP + acyl carrier protein + CO2 | cytosol | 2.3.1.41 | ACIN5111_RS15195 and unknown gene | -
12-methyl-3-oxo-tridecanoyl-ACPNADP+ oxidoreductase | 12-methyl-3-oxo-tridecanoyl-ACP + H+ + NADPH ⇌ 12-methyl-3-hydroxy-tridecanoyl-ACP + NADP+ | cytosol | 1.1.1.100 | ACIN5111_RS17700 or ACIN5111_RS19275 or ACIN5111_RS19340 or ACIN5111_RS06550 or ACIN5111_RS06190 or ACIN5111_RS16700 | -
Fatty-acyl-ACP synthase (n-C14:0ACP), reversed | acyl carrier protein + CO2 + H2O + Myristoyl-ACP (n-C14:0ACP) + 2 NADP+ → Dodecanoyl-ACP (n-C12:0ACP) + 3 H+ + Malonyl-[acyl-carrier protein] + 2 NADPH | cytosol | - | - | -
3-oxoacyl-[acyl-carrier-protein] synthase (n-C14:0) | Dodecanoyl-ACP (n-C12:0ACP) + H+ + Malonyl-[acyl-carrier protein] → 3-Oxotetradecanoyl-[acyl-carrier protein] + acyl carrier protein + CO2 | cytosol | 2.3.1.41 | (ACIN5111_RS15195 and unknown gene) or (ACIN5111_RS15830 or ACIN5111_RS06345) | -
3-oxoacyl-[acyl-carrier-protein] reductase (n-C14:0) | 3-Oxotetradecanoyl-[acyl-carrier protein] + H+ + NADPH ⇌ (R)-3-Hydroxytetradecanoyl-[acyl-carrier protein] + NADP+ | cytosol | 1.1.1.100 | ACIN5111_RS17700 or ACIN5111_RS19275 or ACIN5111_RS06550 or ACIN5111_RS19340 or ACIN5111_RS06190 or ACIN5111_RS16700 | -
3-hydroxyacyl-[acyl-carrier-protein] dehydratase (n-C14:0) | (R)-3-Hydroxytetradecanoyl-[acyl-carrier protein] → H2O + trans-Tetradec-2-enoyl-[acyl-carrier protein] | cytosol | 4.2.1.59 | - | -
enoyl-[acyl-carrier-protein] reductase (NADH) (n-C14:0) | H+ + NADH + trans-Tetradec-2-enoyl-[acyl-carrier protein] → Myristoyl-ACP (n-C14:0ACP) + NAD+ | cytosol | 1.3.1.9 | ACIN5111_RS07805 | -
3-oxoacyl-[acyl-carrier-protein] synthase (n-C16:0) | H+ + Malonyl-[acyl-carrier protein] + Myristoyl-ACP (n-C14:0ACP) → 3-Oxohexadecanoyl-[acyl-carrier protein] + acyl carrier protein + CO2 | cytosol | 2.3.1.41 | (ACIN5111_RS15195 and unknown gene) or (ACIN5111_RS06345 or ACIN5111_RS15830) | -
3-oxoacyl-[acyl-carrier-protein] reductase (n-C16:0) | 3-Oxohexadecanoyl-[acyl-carrier protein] + H+ + NADPH ⇌ R-3-hydroxypalmitoyl-[acyl-carrier protein] + NADP+ | cytosol | 1.1.1.100 | ACIN5111_RS19275 or ACIN5111_RS17700 or ACIN5111_RS16700 or ACIN5111_RS06550 or ACIN5111_RS19340 or ACIN5111_RS06190 | -
3-oxoacyl-[acyl-carrier-protein] synthase (n-C10:0) | H+ + Malonyl-[acyl-carrier protein] + Octanoyl-ACP (n-C8:0ACP) → 3-Oxodecanoyl-[acyl-carrier protein] + acyl carrier protein + CO2 | cytosol | 2.3.1.41 | (ACIN5111_RS15195 and unknown gene) or (ACIN5111_RS15830 or ACIN5111_RS06345) | -
3-oxoacyl-[acyl-carrier-protein] reductase (n-C10:0) | 3-Oxodecanoyl-[acyl-carrier protein] + H+ + NADPH ⇌ (R)-3-Hydroxydecanoyl-[acyl-carrier protein] + NADP+ | cytosol | 1.1.1.100 | ACIN5111_RS17700 or ACIN5111_RS19275 or ACIN5111_RS19340 or ACIN5111_RS06550 or ACIN5111_RS06190 or ACIN5111_RS16700 | -
3-hydroxyacyl-[acyl-carrier-protein] dehydratase (n-C10:0) | (R)-3-Hydroxydecanoyl-[acyl-carrier protein] → H2O + trans-Dec-2-enoyl-[acyl-carrier protein] | cytosol | 4.2.1.59 | - | -
enoyl-[acyl-carrier-protein] reductase (NADH) (n-C10:0) | H+ + NADH + trans-Dec-2-enoyl-[acyl-carrier protein] → Decanoyl-ACP (n-C10:0ACP) + NAD+ | cytosol | 1.3.1.9 | ACIN5111_RS07805 | -
3-oxoacyl-[acyl-carrier-protein] synthase (n-C12:0) | Decanoyl-ACP (n-C10:0ACP) + H+ + Malonyl-[acyl-carrier protein] → 3-Oxododecanoyl-[acyl-carrier protein] + acyl carrier protein + CO2 | cytosol | 2.3.1.41 | (ACIN5111_RS15195 and unknown gene) or (ACIN5111_RS06345 or ACIN5111_RS15830) | -
3-oxoacyl-[acyl-carrier-protein] reductase (n-C12:0) | 3-Oxododecanoyl-[acyl-carrier protein] + H+ + NADPH ⇌ (R)-3-Hydroxydodecanoyl-[acyl-carrier protein] + NADP+ | cytosol | 1.1.1.100 | ACIN5111_RS17700 or ACIN5111_RS19275 or ACIN5111_RS06190 or ACIN5111_RS19340 or ACIN5111_RS06550 or ACIN5111_RS16700 | -
3-hydroxyacyl-[acyl-carrier-protein] dehydratase (n-C12:0) | (R)-3-Hydroxydodecanoyl-[acyl-carrier protein] → H2O + trans-Dodec-2-enoyl-[acyl-carrier protein] | cytosol | 4.2.1.59 | - | -
enoyl-[acyl-carrier-protein] reductase (NADH) (n-C12:0) | H+ + NADH + trans-Dodec-2-enoyl-[acyl-carrier protein] → Dodecanoyl-ACP (n-C12:0ACP) + NAD+ | cytosol | 1.3.1.9 | ACIN5111_RS07805 | -
10-methyl-dodecanoyl-ACPmalonyl-[acyl-carrier-protein] C-acyltransferase (decarboxylating) | 10-methyl-dodecanoyl-ACP + H+ + Malonyl-[acyl-carrier protein] → 12-methyl-3-oxo-tetra-decanoyl-ACP + acyl carrier protein + CO2 | cytosol | 2.3.1.41 | unknown gene and ACIN5111_RS15195 | -
12-methyl-3-oxo-tetra-decanoyl-ACPNADP+ oxidoreductase | 12-methyl-3-oxo-tetra-decanoyl-ACP + H+ + NADPH ⇌ 12-methyl-3-hydroxy-tetra-decanoyl-ACP + NADP+ | cytosol | 1.1.1.100 | ACIN5111_RS17700 or ACIN5111_RS19275 or ACIN5111_RS06190 or ACIN5111_RS19340 or ACIN5111_RS06550 or ACIN5111_RS16700 | -
12-methyl-3-hydroxy-tetra-decanoyl-ACP hydro-lyase | 12-methyl-3-hydroxy-tetra-decanoyl-ACP → 12-methyl-trans-tetra-dec-2-enoyl-ACP + H2O | cytosol | 4.2.1.59 | - | -
12-methyl-trans-tetra-dec-2-enoyl-ACPNAD+ oxidoreductase (A-specific) | 12-methyl-trans-tetra-dec-2-enoyl-ACP + H+ + NADH → 12-methyl-tetra-decanoyl-ACP + NAD+ | cytosol | 1.3.1.9 | ACIN5111_RS07805 | -
12-methyl-tetra-decanoyl-ACPmalonyl-[acyl-carrier-protein] C-acyltransferase (decarboxylating) | 12-methyl-tetra-decanoyl-ACP + H+ + Malonyl-[acyl-carrier protein] → 14-methyl-3-oxo-hexa-decanoyl-ACP + acyl carrier protein + CO2 | cytosol | 2.3.1.41 | ACIN5111_RS15195 and unknown gene | -
14-methyl-3-oxo-hexa-decanoyl-ACPNADP+ oxidoreductase | 14-methyl-3-oxo-hexa-decanoyl-ACP + H+ + NADPH ⇌ 14-methyl-3-hydroxy-hexa-decanoyl-ACP + NADP+ | cytosol | 1.1.1.100 | ACIN5111_RS16700 or ACIN5111_RS06190 or ACIN5111_RS19340 or ACIN5111_RS06550 or ACIN5111_RS19275 or ACIN5111_RS17700 | -
14-methyl-3-hydroxy-hexa-decanoyl-ACP hydro-lyase | 14-methyl-3-hydroxy-hexa-decanoyl-ACP → 14-methyl-trans-hexa-dec-2-enoyl-ACP + H2O | cytosol | 4.2.1.59 | - | -
14-methyl-trans-hexa-dec-2-enoyl-ACPNAD+ oxidoreductase (A-specific) | 14-methyl-trans-hexa-dec-2-enoyl-ACP + H+ + NADH → 14-methyl-hexa-decanoyl-ACP + NAD+ | cytosol | 1.3.1.9 | ACIN5111_RS07805 | -
11-methyl-dodecanoyl-ACPmalonyl-[acyl-carrier-protein] C-acyltransferase (decarboxylating) | 11-methyl-dodecanoyl-ACP + H+ + Malonyl-[acyl-carrier protein] → 13-methyl-3-oxo-tetra-decanoyl-ACP + acyl carrier protein + CO2 | cytosol | 2.3.1.41 | ACIN5111_RS15195 and unknown gene | -
13-methyl-3-oxo-tetra-decanoyl-ACPNADP+ oxidoreductase | 13-methyl-3-oxo-tetra-decanoyl-ACP + H+ + NADPH ⇌ 13-methyl-3-hydroxy-tetra-decanoyl-ACP + NADP+ | cytosol | 1.1.1.100 | ACIN5111_RS16700 or ACIN5111_RS19340 or ACIN5111_RS06550 or ACIN5111_RS06190 or ACIN5111_RS19275 or ACIN5111_RS17700 | -
13-methyl-3-hydroxy-tetra-decanoyl-ACP hydro-lyase | 13-methyl-3-hydroxy-tetra-decanoyl-ACP → 13-methyl-trans-tetra-dec-2-enoyl-ACP + H2O | cytosol | 4.2.1.59 | - | -
13-methyl-trans-tetra-dec-2-enoyl-ACPNAD+ oxidoreductase (A-specific) | 13-methyl-trans-tetra-dec-2-enoyl-ACP + H+ + NADH → 13-methyl-tetra-decanoyl-ACP + NAD+ | cytosol | 1.3.1.9 | ACIN5111_RS07805 | -
13-methyl-tetra-decanoyl-ACPmalonyl-[acyl-carrier-protein] C-acyltransferase (decarboxylating) | 13-methyl-tetra-decanoyl-ACP + H+ + Malonyl-[acyl-carrier protein] → 15-methyl-3-oxo-hexa-decanoyl-ACP + acyl carrier protein + CO2 | cytosol | 2.3.1.41 | unknown gene and ACIN5111_RS15195 | -
15-methyl-3-oxo-hexa-decanoyl-ACPNADP+ oxidoreductase | 15-methyl-3-oxo-hexa-decanoyl-ACP + H+ + NADPH ⇌ 15-methyl-3-hydroxy-hexa-decanoyl-ACP + NADP+ | cytosol | 1.1.1.100 | ACIN5111_RS17700 or ACIN5111_RS19275 or ACIN5111_RS06550 or ACIN5111_RS19340 or ACIN5111_RS06190 or ACIN5111_RS16700 | -
15-methyl-3-hydroxy-hexa-decanoyl-ACP hydro-lyase | 15-methyl-3-hydroxy-hexa-decanoyl-ACP → 15-methyl-trans-hexa-dec-2-enoyl-ACP + H2O | cytosol | 4.2.1.59 | - | -
15-methyl-trans-hexa-dec-2-enoyl-ACPNAD+ oxidoreductase (A-specific) | 15-methyl-trans-hexa-dec-2-enoyl-ACP + H+ + NADH → 15-methyl-hexa-decanoyl-ACP + NAD+ | cytosol | 1.3.1.9 | ACIN5111_RS07805 | -
12-methyl-tridecanoyl-ACPmalonyl-[acyl-carrier-protein] C-acyltransferase (decarboxylating) | 12-methyl-tridecanoyl-ACP + H+ + Malonyl-[acyl-carrier protein] → 14-methyl-3-oxo-pentadecanoyl-ACP + acyl carrier protein + CO2 | cytosol | 2.3.1.41 | unknown gene and ACIN5111_RS15195 | -
14-methyl-3-oxo-pentadecanoyl-ACPNADP+ oxidoreductase | 14-methyl-3-oxo-pentadecanoyl-ACP + H+ + NADPH ⇌ 14-methyl-3-hydroxy-pentadecanoyl-ACP + NADP+ | cytosol | 1.1.1.100 | ACIN5111_RS17700 or ACIN5111_RS19275 or ACIN5111_RS06190 or ACIN5111_RS06550 or ACIN5111_RS19340 or ACIN5111_RS16700 | -
3-oxoacyl-[acyl-carrier-protein] synthase (n-C18:0) | H+ + Malonyl-[acyl-carrier protein] + Palmitoyl-ACP (n-C16:0ACP) → 3-Oxooctadecanoyl-[acyl-carrier protein] + acyl carrier protein + CO2 | cytosol | 2.3.1.41 | unknown gene and ACIN5111_RS15195 | -
3-oxoacyl-[acyl-carrier-protein] reductase (n-C18:0) | 3-Oxooctadecanoyl-[acyl-carrier protein] + H+ + NADPH ⇌ (R)-3-Hydroxyoctadecanoyl-[acyl-carrier protein] + NADP+ | cytosol | 1.1.1.100 | ACIN5111_RS16700 or ACIN5111_RS06190 or ACIN5111_RS06550 or ACIN5111_RS19340 or ACIN5111_RS19275 or ACIN5111_RS17700 | -
3-hydroxyacyl-[acyl-carrier-protein] dehydratase (n-C18:0) | (R)-3-Hydroxyoctadecanoyl-[acyl-carrier protein] → H2O + trans-octadec-2-enoyl-[acyl-carrier protein] | cytosol | 4.2.1.59 | - | -
enoyl-[acyl-carrier-protein] reductase (NADH) (n-C18:0) | H+ + NADH + trans-octadec-2-enoyl-[acyl-carrier protein] → NAD+ + Octadecanoyl-ACP (n-C18:0ACP) | cytosol | 1.3.1.9 | ACIN5111_RS07805 | -
2-methylpropionyl-ACPmalonyl-[acyl-carrier-protein] C-acyltransferase (decarboxylating) | 2-methylpropionyl-ACP,isobutyryl-ACP + H+ + Malonyl-[acyl-carrier protein] → 4-methyl-3-oxo-pentanoyl-ACP + acyl carrier protein + CO2 | cytosol | 2.3.1.41 | unknown gene and ACIN5111_RS15195 | -
4-methyl-3-oxo-pentanoyl-ACPNADP+ oxidoreductase | 4-methyl-3-oxo-pentanoyl-ACP + H+ + NADPH ⇌ 4-methyl-3-hydroxy-pentanoyl-ACP + NADP+ | cytosol | 1.1.1.100 | ACIN5111_RS16700 or ACIN5111_RS06190 or ACIN5111_RS06550 or ACIN5111_RS19340 or ACIN5111_RS19275 or ACIN5111_RS17700 | -
3-methylbutanoyl-ACPmalonyl-[acyl-carrier-protein] C-acyltransferase (decarboxylating) | 3-methylbutanoyl-ACP,isovaleryl-ACP + H+ + Malonyl-[acyl-carrier protein] → 5-methyl-3-oxo-hexanoyl-ACP + acyl carrier protein + CO2 | cytosol | 2.3.1.41 | unknown gene and ACIN5111_RS15195 | -
5-methyl-3-oxo-hexanoyl-ACPNADP+ oxidoreductase | 5-methyl-3-oxo-hexanoyl-ACP + H+ + NADPH ⇌ 5-methyl-3-hydroxy-hexanoyl-ACP + NADP+ | cytosol | 1.1.1.100 | ACIN5111_RS16700 or ACIN5111_RS06550 or ACIN5111_RS19340 or ACIN5111_RS06190 or ACIN5111_RS19275 or ACIN5111_RS17700 | -
5-methyl-3-hydroxy-hexanoyl-ACP hydro-lyase | 5-methyl-3-hydroxy-hexanoyl-ACP → 5-methyl-trans-hex-2-enoyl-ACP + H2O | cytosol | 4.2.1.59 | - | -
5-methyl-trans-hex-2-enoyl-ACPNAD+ oxidoreductase (A-specific) | 5-methyl-trans-hex-2-enoyl-ACP + H+ + NADH → 5-methyl-hexanoyl-ACP + NAD+ | cytosol | 1.3.1.9 | ACIN5111_RS07805 | -
5-methyl-hexanoyl-ACPmalonyl-[acyl-carrier-protein] C-acyltransferase (decarboxylating) | 5-methyl-hexanoyl-ACP + H+ + Malonyl-[acyl-carrier protein] → 7-methyl-3-oxo-octanoyl-ACP + acyl carrier protein + CO2 | cytosol | 2.3.1.41 | ACIN5111_RS15195 and unknown gene | -
7-methyl-3-oxo-octanoyl-ACPNADP+ oxidoreductase | 7-methyl-3-oxo-octanoyl-ACP + H+ + NADPH ⇌ 7-methyl-3-hydroxy-octanoyl-ACP + NADP+ | cytosol | 1.1.1.100 | ACIN5111_RS19275 or ACIN5111_RS17700 or ACIN5111_RS16700 or ACIN5111_RS06190 or ACIN5111_RS19340 or ACIN5111_RS06550 | -
7-methyl-3-hydroxy-octanoyl-ACP hydro-lyase | 7-methyl-3-hydroxy-octanoyl-ACP → 7-methyl-trans-oct-2-enoyl-ACP + H2O | cytosol | 4.2.1.59 | - | -
7-methyl-trans-oct-2-enoyl-ACPNAD+ oxidoreductase (A-specific) | 7-methyl-trans-oct-2-enoyl-ACP + H+ + NADH → 7-methyl-octanoyl-ACP + NAD+ | cytosol | 1.3.1.9 | ACIN5111_RS07805 | -
7-methyl-octanoyl-ACPmalonyl-[acyl-carrier-protein] C-acyltransferase (decarboxylating) | 7-methyl-octanoyl-ACP + H+ + Malonyl-[acyl-carrier protein] → 9-methyl-3-oxo-decanoyl-ACP + acyl carrier protein + CO2 | cytosol | 2.3.1.41 | unknown gene and ACIN5111_RS15195 | -
9-methyl-3-oxo-decanoyl-ACPNADP+ oxidoreductase | 9-methyl-3-oxo-decanoyl-ACP + H+ + NADPH ⇌ 9-methyl-3-hydroxy-decanoyl-ACP + NADP+ | cytosol | 1.1.1.100 | ACIN5111_RS19275 or ACIN5111_RS17700 or ACIN5111_RS16700 or ACIN5111_RS06190 or ACIN5111_RS06550 or ACIN5111_RS19340 | -
9-methyl-3-hydroxy-decanoyl-ACP hydro-lyase | 9-methyl-3-hydroxy-decanoyl-ACP → 9-methyl-trans-dec-2-enoyl-ACP + H2O | cytosol | 4.2.1.59 | - | -
9-methyl-trans-dec-2-enoyl-ACPNAD+ oxidoreductase (A-specific) | 9-methyl-trans-dec-2-enoyl-ACP + H+ + NADH → 9-methyl-decanoyl-ACP + NAD+ | cytosol | 1.3.1.9 | ACIN5111_RS07805 | -
9-methyl-decanoyl-ACPmalonyl-[acyl-carrier-protein] C-acyltransferase (decarboxylating) | 9-methyl-decanoyl-ACP + H+ + Malonyl-[acyl-carrier protein] → 11-methyl-3-oxo-dodecanoyl-ACP + acyl carrier protein + CO2 | cytosol | 2.3.1.41 | ACIN5111_RS15195 and unknown gene | -
11-methyl-3-oxo-dodecanoyl-ACPNADP+ oxidoreductase | 11-methyl-3-oxo-dodecanoyl-ACP + H+ + NADPH ⇌ 11-methyl-3-hydroxy-dodecanoyl-ACP + NADP+ | cytosol | 1.1.1.100 | ACIN5111_RS17700 or ACIN5111_RS19275 or ACIN5111_RS19340 or ACIN5111_RS06550 or ACIN5111_RS06190 or ACIN5111_RS16700 | -
11-methyl-3-hydroxy-dodecanoyl-ACP hydro-lyase | 11-methyl-3-hydroxy-dodecanoyl-ACP → 11-methyl-trans-dodec-2-enoyl-ACP + H2O | cytosol | 4.2.1.59 | - | -
11-methyl-trans-dodec-2-enoyl-ACPNAD+ oxidoreductase (A-specific) | 11-methyl-trans-dodec-2-enoyl-ACP + H+ + NADH → 11-methyl-dodecanoyl-ACP + NAD+ | cytosol | 1.3.1.9 | ACIN5111_RS07805 | -
4-methyl-3-oxo-hexanoyl-ACPmalonyl-[acyl-carrier-protein] C-acyltransferase (decarboxylating) | 2-methylbutanoyl-ACP,2-methylbutyryl-ACP + H+ + Malonyl-[acyl-carrier protein] → 4-methyl-3-oxo-hexanoyl-ACP + acyl carrier protein + CO2 | cytosol | 2.3.1.41 | unknown gene and ACIN5111_RS15195 | -
4-methyl-3-oxo-hexanoyl-ACPNADP+ oxidoreductase | 4-methyl-3-oxo-hexanoyl-ACP + H+ + NADPH ⇌ 4-methyl-3-hydroxy-hexanoyl-ACP + NADP+ | cytosol | 1.1.1.100 | ACIN5111_RS19340 or ACIN5111_RS06550 or ACIN5111_RS06190 or ACIN5111_RS16700 or ACIN5111_RS17700 or ACIN5111_RS19275 | -
4-methyl-3-hydroxy-hexanoyl-ACP hydro-lyase | 4-methyl-3-hydroxy-hexanoyl-ACP → 4-methyl-trans-hex-2-enoyl-ACP + H2O | cytosol | 4.2.1.59 | - | -
4-methyl-trans-hex-2-enoyl-ACPNAD+ oxidoreductase (A-specific) | 4-methyl-trans-hex-2-enoyl-ACP + H+ + NADH → 4-methyl-hexanoyl-ACP + NAD+ | cytosol | 1.3.1.9 | ACIN5111_RS07805 | -
4-methyl-hexanoyl-ACPmalonyl-[acyl-carrier-protein] C-acyltransferase (decarboxylating) | 4-methyl-hexanoyl-ACP + H+ + Malonyl-[acyl-carrier protein] → 6-methyl-3-oxo-octanoyl-ACP + acyl carrier protein + CO2 | cytosol | 2.3.1.41 | ACIN5111_RS15195 and unknown gene | -
6-methyl-3-oxo-octanoyl-ACPNADP+ oxidoreductase | 6-methyl-3-oxo-octanoyl-ACP + H+ + NADPH ⇌ 6-methyl-3-hydroxy-octanoyl-ACP + NADP+ | cytosol | 1.1.1.100 | ACIN5111_RS06550 or ACIN5111_RS19340 or ACIN5111_RS06190 or ACIN5111_RS16700 or ACIN5111_RS17700 or ACIN5111_RS19275 | -
6-methyl-3-hydroxy-octanoyl-ACP hydro-lyase | 6-methyl-3-hydroxy-octanoyl-ACP → 6-methyl-trans-oct-2-enoyl-ACP + H2O | cytosol | 4.2.1.59 | - | -
6-methyl-trans-oct-2-enoyl-ACPNAD+ oxidoreductase (A-specific) | 6-methyl-trans-oct-2-enoyl-ACP + H+ + NADH → 6-methyl-octanoyl-ACP + NAD+ | cytosol | 1.3.1.9 | ACIN5111_RS07805 | -
6-methyl-octanoyl-ACPmalonyl-[acyl-carrier-protein] C-acyltransferase (decarboxylating) | 6-methyl-octanoyl-ACP + H+ + Malonyl-[acyl-carrier protein] → 8-methyl-3-oxo-decanoyl-ACP + acyl carrier protein + CO2 | cytosol | 2.3.1.41 | unknown gene and ACIN5111_RS15195 | -
8-methyl-3-oxo-decanoyl-ACPNADP+ oxidoreductase | 8-methyl-3-oxo-decanoyl-ACP + H+ + NADPH ⇌ 8-methyl-3-hydroxy-decanoyl-ACP + NADP+ | cytosol | 1.1.1.100 | ACIN5111_RS19275 or ACIN5111_RS17700 or ACIN5111_RS16700 or ACIN5111_RS19340 or ACIN5111_RS06550 or ACIN5111_RS06190 | -
8-methyl-3-hydroxy-decanoyl-ACP hydro-lyase | 8-methyl-3-hydroxy-decanoyl-ACP → 8-methyl-trans-dec-2-enoyl-ACP + H2O | cytosol | 4.2.1.59 | - | -
8-methyl-trans-dec-2-enoyl-ACPNAD+ oxidoreductase (A-specific) | 8-methyl-trans-dec-2-enoyl-ACP + H+ + NADH → 8-methyl-decanoyl-ACP + NAD+ | cytosol | 1.3.1.9 | ACIN5111_RS07805 | -
8-methyl-decanoyl-ACPmalonyl-[acyl-carrier-protein] C-acyltransferase (decarboxylating) | 8-methyl-decanoyl-ACP + H+ + Malonyl-[acyl-carrier protein] → 10-methyl-3-oxo-dodecanoyl-ACP + acyl carrier protein + CO2 | cytosol | 2.3.1.41 | ACIN5111_RS15195 and unknown gene | -
10-methyl-3-oxo-dodecanoyl-ACPNADP+ oxidoreductase | 10-methyl-3-oxo-dodecanoyl-ACP + H+ + NADPH ⇌ 10-methyl-3-hydroxy-dodecanoyl-ACP + NADP+ | cytosol | 1.1.1.100 | ACIN5111_RS06190 or ACIN5111_RS19340 or ACIN5111_RS06550 or ACIN5111_RS16700 or ACIN5111_RS17700 or ACIN5111_RS19275 | -
10-methyl-3-hydroxy-dodecanoyl-ACP hydro-lyase | 10-methyl-3-hydroxy-dodecanoyl-ACP → 10-methyl-trans-dodec-2-enoyl-ACP + H2O | cytosol | 4.2.1.59 | - | -
10-methyl-trans-dodec-2-enoyl-ACPNAD+ oxidoreductase (A-specific) | 10-methyl-trans-dodec-2-enoyl-ACP + H+ + NADH → 10-methyl-dodecanoyl-ACP + NAD+ | cytosol | 1.3.1.9 | ACIN5111_RS07805 | -
4-methyl-pentanoyl-ACPmalonyl-[acyl-carrier-protein] C-acyltransferase (decarboxylating) | 4-methyl-pentanoyl-ACP + H+ + Malonyl-[acyl-carrier protein] → 6-methyl-3-oxo-heptanoyl-ACP + acyl carrier protein + CO2 | cytosol | 2.3.1.41 | unknown gene and ACIN5111_RS15195 | -
6-methyl-3-oxo-heptanoyl-ACPNADP+ oxidoreductase | 6-methyl-3-oxo-heptanoyl-ACP + H+ + NADPH ⇌ 6-methyl-3-hydroxy-heptanoyl-ACP + NADP+ | cytosol | 1.1.1.100 | ACIN5111_RS19340 or ACIN5111_RS06550 or ACIN5111_RS06190 or ACIN5111_RS16700 or ACIN5111_RS17700 or ACIN5111_RS19275 | -
3-oxoacyl-[acyl-carrier-protein] synthase (n-C6:0) | Butyryl-ACP (n-C4:0ACP) + H+ + Malonyl-[acyl-carrier protein] → 3-Oxohexanoyl-[acyl-carrier protein] + acyl carrier protein + CO2 | cytosol | 2.3.1.41 | (unknown gene and ACIN5111_RS15195) or (ACIN5111_RS15830 or ACIN5111_RS06345) | -
3-oxoacyl-[acyl-carrier-protein] reductase (n-C6:0) | 3-Oxohexanoyl-[acyl-carrier protein] + H+ + NADPH ⇌ (R)-3-Hydroxyhexanoyl-[acyl-carrier protein] + NADP+ | cytosol | 1.1.1.100 | ACIN5111_RS19275 or ACIN5111_RS17700 or ACIN5111_RS16700 or ACIN5111_RS19340 or ACIN5111_RS06550 or ACIN5111_RS06190 | -
3-hydroxyacyl-[acyl-carrier-protein] dehydratase (n-C6:0) | (R)-3-Hydroxyhexanoyl-[acyl-carrier protein] → H2O + trans-Hex-2-enoyl-[acyl-carrier protein] | cytosol | 4.2.1.59 | - | -
enoyl-[acyl-carrier-protein] reductase (NADH) (n-C6:0) | H+ + NADH + trans-Hex-2-enoyl-[acyl-carrier protein] → Hexanoyl-ACP (n-C6:0ACP) + NAD+ | cytosol | 1.3.1.9 | ACIN5111_RS07805 | -
3-oxoacyl-[acyl-carrier-protein] synthase (n-C8:0) | H+ + Hexanoyl-ACP (n-C6:0ACP) + Malonyl-[acyl-carrier protein] → 3-Oxooctanoyl-[acyl-carrier protein] + acyl carrier protein + CO2 | cytosol | 2.3.1.41 | (ACIN5111_RS15195 and unknown gene) or (ACIN5111_RS06345 or ACIN5111_RS15830) | -
3-oxoacyl-[acyl-carrier-protein] reductase (n-C8:0) | 3-Oxooctanoyl-[acyl-carrier protein] + H+ + NADPH ⇌ (R)-3-Hydroxyoctanoyl-[acyl-carrier protein] + NADP+ | cytosol | 1.1.1.100 | ACIN5111_RS16700 or ACIN5111_RS19340 or ACIN5111_RS06550 or ACIN5111_RS06190 or ACIN5111_RS19275 or ACIN5111_RS17700 | -
3-hydroxyacyl-[acyl-carrier-protein] dehydratase (n-C8:0) | (R)-3-Hydroxyoctanoyl-[acyl-carrier protein] → H2O + trans-Oct-2-enoyl-[acyl-carrier protein] | cytosol | 4.2.1.59 | - | -
enoyl-[acyl-carrier-protein] reductase (NADH) (n-C8:0) | H+ + NADH + trans-Oct-2-enoyl-[acyl-carrier protein] → NAD+ + Octanoyl-ACP (n-C8:0ACP) | cytosol | 1.3.1.9 | ACIN5111_RS07805 | -
6-methyl-heptanoyl-ACPmalonyl-[acyl-carrier-protein] C-acyltransferase (decarboxylating) | 6-methyl-heptanoyl-ACP + H+ + Malonyl-[acyl-carrier protein] → 8-methyl-3-oxo-nonanoyl-ACP + acyl carrier protein + CO2 | cytosol | 2.3.1.41 | ACIN5111_RS15195 and unknown gene | -
8-methyl-3-oxo-nonanoyl-ACPNADP+ oxidoreductase | 8-methyl-3-oxo-nonanoyl-ACP + H+ + NADPH ⇌ 8-methyl-3-hydroxy-nonanoyl-ACP + NADP+ | cytosol | 1.1.1.100 | ACIN5111_RS06190 or ACIN5111_RS19340 or ACIN5111_RS06550 or ACIN5111_RS16700 or ACIN5111_RS17700 or ACIN5111_RS19275 | -
8-methyl-nonanoyl-ACPmalonyl-[acyl-carrier-protein] C-acyltransferase (decarboxylating) | 8-methyl-nonanoyl-ACP + H+ + Malonyl-[acyl-carrier protein] → 10-methyl-3-oxo-undecanoyl-ACP + acyl carrier protein + CO2 | cytosol | 2.3.1.41 | ACIN5111_RS15195 and unknown gene | -
10-methyl-3-oxo-undecanoyl-ACPNADP+ oxidoreductase | 10-methyl-3-oxo-undecanoyl-ACP + H+ + NADPH ⇌ 10-methyl-3-hydroxy-undecanoyl-ACP + NADP+ | cytosol | 1.1.1.100 | ACIN5111_RS06190 or ACIN5111_RS06550 or ACIN5111_RS19340 or ACIN5111_RS16700 or ACIN5111_RS17700 or ACIN5111_RS19275 | -
beta-ketoacyl-ACP synthase | Acetyl-ACP + H+ + Malonyl-[acyl-carrier protein] → acyl carrier protein + Acetoacetyl-ACP + CO2 | cytosol | 2.3.1.41 | (unknown gene and ACIN5111_RS15195) or (ACIN5111_RS15830 or ACIN5111_RS06345) | -
3-oxoacyl-[acyl-carrier-protein] reductase (n-C4:0) | Acetoacetyl-ACP + H+ + NADPH ⇌ (3R)-3-Hydroxyacyl-[acyl-carrier protein] + NADP+ | cytosol | 1.1.1.100 | ACIN5111_RS19275 or ACIN5111_RS17700 or ACIN5111_RS16700 or ACIN5111_RS06190 or ACIN5111_RS19340 or ACIN5111_RS06550 | -
3-hydroxyacyl-[acyl-carrier-protein] dehydratase (n-C4:0) | (3R)-3-Hydroxyacyl-[acyl-carrier protein] → But-2-enoyl-[acyl-carrier protein] + H2O | cytosol | 4.2.1.59 | - | -
enoyl-[acyl-carrier-protein] reductase (NADH) (n-C4:0) | But-2-enoyl-[acyl-carrier protein] + H+ + NADH → Butyryl-ACP (n-C4:0ACP) + NAD+ | cytosol | 1.3.1.9 | ACIN5111_RS07805 | -
12-methyl-trans-tridec-2-enoyl-ACPNAD+ oxidoreductase (A-specific) | 12-methyl-trans-tridec-2-enoyl-ACP + H+ + NADH → 12-methyl-tridecanoyl-ACP + NAD+ | cytosol | 1.3.1.9 | ACIN5111_RS07805 | -
14-methyl-trans-pentadec-2-enoyl-ACPNAD+ oxidoreductase (A-specific) | 14-methyl-trans-pentadec-2-enoyl-ACP + H+ + NADH → 14-methyl-pentadecanoyl-ACP + NAD+ | cytosol | 1.3.1.9 | ACIN5111_RS07805 | -
enoyl-[acyl-carrier-protein] reductase (NADH) (n-C16:0) | H+ + NADH + trans-Hexadec-2-enoyl-[acyl-carrier protein] → NAD+ + Palmitoyl-ACP (n-C16:0ACP) | cytosol | 1.3.1.9 | ACIN5111_RS07805 | -
4-methyl-trans-pent-2-enoyl-ACPNAD+ oxidoreductase (A-specific) | 4-methyl-trans-pent-2-enoyl-ACP + H+ + NADH → 4-methyl-pentanoyl-ACP + NAD+ | cytosol | 1.3.1.9 | ACIN5111_RS07805 | -
6-methyl-trans-hept-2-enoyl-ACPNAD+ oxidoreductase (A-specific) | 6-methyl-trans-hept-2-enoyl-ACP + H+ + NADH → 6-methyl-heptanoyl-ACP + NAD+ | cytosol | 1.3.1.9 | ACIN5111_RS07805 | -
8-methyl-trans-non-2-enoyl-ACPNAD+ oxidoreductase (A-specific) | 8-methyl-trans-non-2-enoyl-ACP + H+ + NADH → 8-methyl-nonanoyl-ACP + NAD+ | cytosol | 1.3.1.9 | ACIN5111_RS07805 | -
3-hydroxyacyl-CoA dehydratase (3-hydroxyisobutyryl-CoA) | 2-Methylprop-2-enoyl-CoA + H2O → (S)-3-Hydroxyisobutyryl-CoA | cytosol | 4.2.1.17 | ACIN5111_RS16505 or ACIN5111_RS19405 or ACIN5111_RS09775 or ACIN5111_RS08830 or ACIN5111_RS07630 or ACIN5111_RS15720 | -
2-Methylprop-2-enoyl-CoA (2-Methylbut-2-enoyl-CoA) | 2-methylcrotonoyl-CoA(4-) + H2O ⇌ (2S,3S)-3-hydroxy-2-methylbutanoyl-CoA(4-) | cytosol | 4.2.1.17 | (ACIN5111_RS07630 or ACIN5111_RS08830 or ACIN5111_RS15720 or ACIN5111_RS16505 or ACIN5111_RS19405 or ACIN5111_RS09775) or ACIN5111_RS12165 | -
3-hydroxyacyl-CoA dehydrogenase (2-Methylacetoacetyl-CoA) | (2S,3S)-3-hydroxy-2-methylbutanoyl-CoA(4-) + NAD+ ⇌ 2-methylacetoacetyl-CoA(4-) + H+ + NADH | cytosol | 1.1.1.35 | ACIN5111_RS12165 and (ACIN5111_RS14870 or ACIN5111_RS18600 or ACIN5111_RS12165 or ACIN5111_RS16530 or ACIN5111_RS08830) | -
Fatty-Acid- Coenzyme A Ligase (Tetradecanoate) | ATP + CoA + tetradecanoate (n-C14:0) → AMP + Diphosphate + Tetradecanoyl-CoA (n-C14:0CoA) | cytosol | 6.2.1.3 | ACIN5111_RS08365 or ACIN5111_RS22495 or ACIN5111_RS16630 | -
C160 Fatty Acid Activation | ATP + CoA + Hexadecanoate (n-C16:0) → AMP + Palmitoyl-CoA (n-C16:0CoA) + Diphosphate | cytosol | 6.2.1.3 | ACIN5111_RS16630 or ACIN5111_RS08365 or ACIN5111_RS22495 | -
Fatty-Acid- Coenzyme A Ligase (Hexadecenoate) | ATP + CoA + Hexadecenoate (n-C16:1) ⇌ AMP + Hexadecenoyl-CoA (n-C16:1CoA) + Diphosphate | cytosol | - | ACIN5111_RS16630 or ACIN5111_RS08365 or ACIN5111_RS22495 | -
C180 Fatty Acid Activation | ATP + CoA + octadecanoate (n-C18:0) → AMP + Diphosphate + Stearoyl-CoA (n-C18:0CoA) | cytosol | 6.2.1.3 | ACIN5111_RS16630 or ACIN5111_RS22495 or ACIN5111_RS08365 | -
C181 Fatty Acid Activation | ATP + CoA + octadecenoate (n-C18:1) → AMP + Octadecenoyl-CoA (n-C18:1CoA) + Diphosphate | cytosol | 6.2.1.3 | ACIN5111_RS08365 or ACIN5111_RS22495 or ACIN5111_RS16630 | -
fatty-acid--CoA ligase (ANTEISO15) | ATP + CoA + Fatty acid (Anteiso-C15:0) ⇌ fa4coa,Anteiso-C15:0 CoA Anteisopentadecanoyl-CoA + AMP + Diphosphate | cytosol | 6.2.1.3 | ACIN5111_RS16630 or ACIN5111_RS22495 or ACIN5111_RS08365 | -
fatty-acid--CoA ligase (ANTEISO17) | ATP + CoA + Fatty acid (Anteiso-C17:0) ⇌ fa12coa,Anteiso-C17:0 CoA Anteisoheptadecanoyl-CoA + AMP + Diphosphate | cytosol | 6.2.1.3 | ACIN5111_RS16630 or ACIN5111_RS08365 or ACIN5111_RS22495 | -
fatty-acid--CoA ligase (ISO14) | ATP + CoA + Fatty acid (Iso-C14:0) ⇌ AMP + fa1coa,Iso-C14:0 CoA Isotetradecanoyl-CoA + Diphosphate | cytosol | 6.2.1.3 | ACIN5111_RS22495 or ACIN5111_RS08365 or ACIN5111_RS16630 | -
fatty-acid--CoA ligase (ISO15) | ATP + CoA + Fatty acid (Iso-C15:0) ⇌ AMP + fa3coa,Iso-C15:0 CoA Isopentadecanoyl-CoA + Diphosphate | cytosol | 6.2.1.3 | ACIN5111_RS16630 or ACIN5111_RS22495 or ACIN5111_RS08365 | -
fatty-acid--CoA ligase (ISO16) | ATP + CoA + Fatty acid (iso-C16:0) ⇌ AMP + fa6coa,Iso-C16:0 CoA Isohexadecanoyl-CoA + Diphosphate | cytosol | 6.2.1.3 | ACIN5111_RS22495 or ACIN5111_RS08365 or ACIN5111_RS16630 | -
fatty-acid--CoA ligase (ISO17) | ATP + CoA + Fatty acid (Iso-C17:0) ⇌ AMP + fa11coa, Iso-C17:0 CoA Isoheptadecanoyl-CoA + Diphosphate | cytosol | 6.2.1.3 | ACIN5111_RS08365 or ACIN5111_RS22495 or ACIN5111_RS16630 | -
3-hydroxyacyl-CoA dehydrogenase (acetoacetyl-CoA) | Acetoacetyl-CoA + H+ + NADH ⇌ (S)-3-hydroxybutanoyl-CoA(4-) + NAD+ | cytosol | 1.1.1.35 | (ACIN5111_RS14870 or ACIN5111_RS12165 or ACIN5111_RS16530 or ACIN5111_RS08830 or ACIN5111_RS18600) and ACIN5111_RS12165 | -
3-hydroxyacyl-CoA dehydratase (3-hydroxybutanoyl-CoA) | (S)-3-hydroxybutanoyl-CoA(4-) ⇌ crotonoyl-CoA(4-) + H2O | cytosol | 4.2.1.17 | ACIN5111_RS09775 or ACIN5111_RS19405 or ACIN5111_RS16505 or ACIN5111_RS15720 or ACIN5111_RS08830 or ACIN5111_RS07630 | -
3-hydroxyacyl-CoA dehydrogenase (3-oxohexanoyl-CoA) | 3-Oxohexanoyl-CoA + H+ + NADH ⇌ (S)-3-Hydroxyhexanoyl-CoA + NAD+ | cytosol | 1.1.1.35 | (ACIN5111_RS18600 or ACIN5111_RS08830 or ACIN5111_RS12165 or ACIN5111_RS16530 or ACIN5111_RS14870) and ACIN5111_RS12165 | -
3-hydroxyacyl-CoA dehydrogenase (3-oxooctanoyl-CoA) | 3-Oxooctanoyl-CoA + H+ + NADH ⇌ (S)-3-Hydroxyoctanoyl-CoA + NAD+ | cytosol | 1.1.1.35 | (ACIN5111_RS14870 or ACIN5111_RS12165 or ACIN5111_RS16530 or ACIN5111_RS08830 or ACIN5111_RS18600) and ACIN5111_RS12165 | -
3-hydroxyacyl-CoA dehydratase (3-hydroxyoctanoyl-CoA) | (S)-3-Hydroxyoctanoyl-CoA ⇌ H2O + trans-Oct-2-enoyl-CoA | cytosol | 4.2.1.17 | ACIN5111_RS19405 or ACIN5111_RS09775 or ACIN5111_RS16505 or ACIN5111_RS15720 or ACIN5111_RS08830 or ACIN5111_RS07630 | -
acyl-CoA dehydrogenase (octanoyl-CoA), reversed | H+ + NADH + trans-Oct-2-enoyl-CoA → NAD+ + Octanoyl-CoA (n-C8:0CoA) | cytosol | 1.3.8.7, 1.3.8.8 | ACIN5111_RS10715 or ACIN5111_RS15350 or ACIN5111_RS17765 or ACIN5111_RS15685 or ACIN5111_RS05245 or ACIN5111_RS21255 | -
3-hydroxyacyl-CoA dehydrogenase (3-oxodecanoyl-CoA) | 3-Oxodecanoyl-CoA + H+ + NADH ⇌ (S)-3-Hydroxydecanoyl-CoA + NAD+ | cytosol | 1.1.1.35 | (ACIN5111_RS14870 or ACIN5111_RS08830 or ACIN5111_RS16530 or ACIN5111_RS12165 or ACIN5111_RS18600) and ACIN5111_RS12165 | -
3-hydroxyacyl-CoA dehydratase (3-hydroxydecanoyl-CoA) | (S)-3-Hydroxydecanoyl-CoA ⇌ trans-Dec-2-enoyl-CoA + H2O | cytosol | 4.2.1.17 | ACIN5111_RS15720 or ACIN5111_RS08830 or ACIN5111_RS07630 or ACIN5111_RS09775 or ACIN5111_RS19405 or ACIN5111_RS16505 | -
acyl-CoA dehydrogenase (decanoyl-CoA), reversed | trans-Dec-2-enoyl-CoA + H+ + NADH → Decanoyl-CoA (n-C10:0CoA) + NAD+ | cytosol | 1.3.8.7, 1.3.8.8 | ACIN5111_RS21255 or ACIN5111_RS15685 or ACIN5111_RS05245 or ACIN5111_RS17765 or ACIN5111_RS15350 or ACIN5111_RS10715 | -
3-hydroxyacyl-CoA dehydrogenase (3-oxododecanoyl-CoA) | 3-Oxododecanoyl-CoA + H+ + NADH ⇌ (S)-3-Hydroxydodecanoyl-CoA + NAD+ | cytosol | 1.1.1.35 | (ACIN5111_RS16530 or ACIN5111_RS12165 or ACIN5111_RS08830 or ACIN5111_RS18600 or ACIN5111_RS14870) and ACIN5111_RS12165 | -
3-hydroxyacyl-CoA dehydratase (3-hydroxydodecanoyl-CoA) | (S)-3-Hydroxydodecanoyl-CoA ⇌ trans-Dodec-2-enoyl-CoA + H2O | cytosol | 4.2.1.17 | ACIN5111_RS19405 or ACIN5111_RS09775 or ACIN5111_RS16505 or ACIN5111_RS15720 or ACIN5111_RS08830 or ACIN5111_RS07630 | -
acyl-CoA dehydrogenase (dodecanoyl-CoA), reversed | trans-Dodec-2-enoyl-CoA + H+ + NADH → Dodecanoyl-CoA (n-C12:0CoA) + NAD+ | cytosol | 1.3.8.7, 1.3.8.8 | ACIN5111_RS10715 or ACIN5111_RS15350 or ACIN5111_RS17765 or ACIN5111_RS15685 or ACIN5111_RS05245 or ACIN5111_RS21255 | -
3-hydroxyacyl-CoA dehydrogenase (3-oxotetradecanoyl-CoA) | 3-Oxotetradecanoyl-CoA + H+ + NADH ⇌ (S)-3-Hydroxytetradecanoyl-CoA + NAD+ | cytosol | 1.1.1.35 | (ACIN5111_RS14870 or ACIN5111_RS18600 or ACIN5111_RS08830 or ACIN5111_RS12165 or ACIN5111_RS16530) and ACIN5111_RS12165 | -
3-hydroxyacyl-CoA dehydratase (3-hydroxytetradecanoyl-CoA) | (S)-3-Hydroxytetradecanoyl-CoA ⇌ H2O + trans-Tetradec-2-enoyl-CoA | cytosol | 4.2.1.17 | ACIN5111_RS15720 or ACIN5111_RS08830 or ACIN5111_RS07630 or ACIN5111_RS19405 or ACIN5111_RS09775 or ACIN5111_RS16505 | -
acyl-CoA dehydrogenase (tetradecanoyl-CoA), reversed | H+ + NADH + trans-Tetradec-2-enoyl-CoA → NAD+ + Tetradecanoyl-CoA (n-C14:0CoA) | cytosol | 1.3.8.7, 1.3.8.8 | ACIN5111_RS10715 or ACIN5111_RS15350 or ACIN5111_RS21255 or ACIN5111_RS17765 or ACIN5111_RS05245 or ACIN5111_RS15685 | -
3-hydroxyacyl-CoA dehydrogenase (3-oxohexadecanoyl-CoA) | 3-oxopalmitoyl-CoA(4-) + H+ + NADH ⇌ (S)-3-Hydroxyhexadecanoyl-CoA + NAD+ | cytosol | 1.1.1.35 | ACIN5111_RS12165 and (ACIN5111_RS18600 or ACIN5111_RS08830 or ACIN5111_RS16530 or ACIN5111_RS12165 or ACIN5111_RS14870) | -
3-hydroxyacyl-CoA dehydratase (3-hydroxyhexadecanoyl-CoA) | (S)-3-Hydroxyhexadecanoyl-CoA ⇌ H2O + trans-Hexadec-2-enoyl-CoA | cytosol | 4.2.1.17 | ACIN5111_RS16505 or ACIN5111_RS09775 or ACIN5111_RS19405 or ACIN5111_RS08830 or ACIN5111_RS07630 or ACIN5111_RS15720 | -
acyl-CoA dehydrogenase (hexadecanoyl-CoA), irreversible | H+ + trans-Hexadec-2-enoyl-CoA + NADH → NAD+ + Palmitoyl-CoA (n-C16:0CoA) | cytosol | 1.3.8.7, 1.3.8.8 | ACIN5111_RS17765 or ACIN5111_RS05245 or ACIN5111_RS15685 or ACIN5111_RS21255 or ACIN5111_RS10715 or ACIN5111_RS15350 | -
3-hydroxyadipyl-CoA dehydrogenase (NADH) | (3S)-3-Hydroxyadipyl-CoA + NAD+ → H+ + NADH + 3-Oxoadipyl-CoA | cytosol | 1.1.1.35 | ACIN5111_RS12165 and (ACIN5111_RS18600 or ACIN5111_RS16530 or ACIN5111_RS12165 or ACIN5111_RS08830 or ACIN5111_RS14870) | -

Genes: ACIN5111_RS17700, ACIN5111_RS19275, ACIN5111_RS19340, ACIN5111_RS06550, ACIN5111_RS06190, ACIN5111_RS16700, ACIN5111_RS15195, ACIN5111_RS15830, ACIN5111_RS06345, ACIN5111_RS10715, ACIN5111_RS15350, ACIN5111_RS17765, ACIN5111_RS15685, ACIN5111_RS05245, ACIN5111_RS21255, ACIN5111_RS07805, ACIN5111_RS09775, ACIN5111_RS19405, ACIN5111_RS16505, ACIN5111_RS15720, ACIN5111_RS08830, ACIN5111_RS07630, ACIN5111_RS12165, ACIN5111_RS08365, ACIN5111_RS22495, ACIN5111_RS16630, ACIN5111_RS14870, ACIN5111_RS16530, ACIN5111_RS18600